BOFsensitivity_HTf1 (jdtibochab/sensitivityAnalysis): Glycolysis / Gluconeogenesis;Alanine and aspartate metabolism
Organism: an organism or community that the file does not name
6 reactions and 7 genes.

1. pyruvate dehydrogenase (acetyl-transferring), EC 1.2.4.1, 2.2.1.6, 4.1.1.1
   H+ + Pyruvate + Thiamine diphosphate => 2-(alpha-Hydroxyethyl)thiamine diphosphate + CO2  (chloroplast)
   Genes: maker_Scaffold_176-augustus-gene-0.194 and genemark_Scaffold_484-abinit-gene-0.7
   Note: Kreuzberg et al. determined from protoplast induction with autolysine and fractionation that pyruvate dehydrogenase is equally distributed between the chloroplasts and mitochondria in C. reinhardtii. Gene homology with C. variabilis and C. reinhardtii was identified. Protein localization methods indicated the presence of the protein in each the mitochondrion and the chloroplast. Reactions from C. reinhardtii, with the dihydrolipoamide acetyltransferase (E2) reaction also being added to the chloroplast.

2. Pyruvate dehydrogenase (lipoamide), chloroplast irreversible, EC 1.2.4.1, 2.2.1.6, 4.1.1.1
   2-(alpha-Hydroxyethyl)thiamine diphosphate + Lipoamide => S-Acetyldihydrolipoamide + Thiamine diphosphate  (chloroplast)
   Genes: maker_Scaffold_176-augustus-gene-0.194 and genemark_Scaffold_484-abinit-gene-0.7
   Note: Kreuzberg et al. determined from protoplast induction with autolysine and fractionation that pyruvate dehydrogenase is equally distributed between the chloroplasts and mitochondria in C. reinhardtii. Gene homology with C. variabilis and C. reinhardtii was identified. Protein localization methods indicated the presence of the protein in each the mitochondrion and the chloroplast. Reactions from C. reinhardtii, with the dihydrolipoamide acetyltransferase (E2) reaction also being added to the chloroplast.

3. pyruvate dehydrogenase (dihydrolipoamide acetyltransferase), chloroplast, EC 2.3.1.12
   S-Acetyldihydrolipoamide + CoA <=> Acetyl-CoA + Dihydrolipoamide  (chloroplast)
   Genes: (maker_Scaffold_224-snap-gene-0.66) or (augustus_masked_Scaffold_3180-abinit-gene-0.0) or (maker_Scaffold_635-augustus-gene-0.162)
   Note: Kreuzberg et al. determined from protoplast induction with autolysine and fractionation that pyruvate dehydrogenase is equally distributed between the chloroplasts and mitochondria in C. reinhardtii. Gene homology with C. variabilis and C. reinhardtii was identified. Protein localization methods indicated the presence of the protein in each the mitochondrion and the chloroplast. Reactions from C. reinhardtii, with the dihydrolipoamide acetyltransferase (E2) reaction also being added to the chloroplast.

4. pyruvate dehydrogenase (lipoamide), mitochondrial irreversible, EC 1.2.4.1, 2.2.1.6, 4.1.1.1
   H+ + Pyruvate + Thiamine diphosphate => 2-(alpha-Hydroxyethyl)thiamine diphosphate + CO2  (mitochondria)
   Genes: maker_Scaffold_69-augustus-gene-0.78 and maker_Scaffold_921-snap-gene-0.29
   Note: Kreuzberg et al. determined from protoplast induction with autolysine and fractionation that pyruvate dehydrogenase is equally distributed between the chloroplasts and mitochondria in C. reinhardtii. Gene homology with C. variabilis and C. reinhardtii was identified. Protein localization methods indicated the presence of the protein in each the mitochondrion and the chloroplast. Reactions from C. reinhardtii, with the dihydrolipoamide acetyltransferase (E2) reaction also being added to the chloroplast.

5. Pyruvate dehydrogenase (lipoamide), mitochondrial irreversible, EC 1.2.4.1, 2.2.1.6, 4.1.1.1
   2-(alpha-Hydroxyethyl)thiamine diphosphate + Lipoamide => S-Acetyldihydrolipoamide + Thiamine diphosphate  (mitochondria)
   Genes: maker_Scaffold_69-augustus-gene-0.78 and maker_Scaffold_921-snap-gene-0.29
   Note: Kreuzberg et al. determined from protoplast induction with autolysine and fractionation that pyruvate dehydrogenase is equally distributed between the chloroplasts and mitochondria in C. reinhardtii. Gene homology with C. variabilis and C. reinhardtii was identified. Protein localization methods indicated the presence of the protein in each the mitochondrion and the chloroplast. Reactions from C. reinhardtii, with the dihydrolipoamide acetyltransferase (E2) reaction also being added to the chloroplast.

6. pyruvate dehydrogenase (dihydrolipoamide acetyltransferase), EC 2.3.1.12
   S-Acetyldihydrolipoamide + CoA <=> Acetyl-CoA + Dihydrolipoamide  (mitochondria)
   Genes: (maker_Scaffold_224-snap-gene-0.66) or (augustus_masked_Scaffold_3180-abinit-gene-0.0) or (maker_Scaffold_635-augustus-gene-0.162)
   Note: Kreuzberg et al. determined from protoplast induction with autolysine and fractionation that pyruvate dehydrogenase is equally distributed between the chloroplasts and mitochondria in C. reinhardtii. Gene homology with C. variabilis and C. reinhardtii was identified. Protein localization methods indicated the presence of the protein in each the mitochondrion and the chloroplast. Reactions from C. reinhardtii, with the dihydrolipoamide acetyltransferase (E2) reaction also being added to the chloroplast.

Genes: maker_Scaffold_176-augustus-gene-0.194, genemark_Scaffold_484-abinit-gene-0.7, maker_Scaffold_69-augustus-gene-0.78, maker_Scaffold_921-snap-gene-0.29, maker_Scaffold_224-snap-gene-0.66, augustus_masked_Scaffold_3180-abinit-gene-0.0, maker_Scaffold_635-augustus-gene-0.162